A KEGG organism pathway
Organism: Xylella fastidiosa MUL0034 (Prokaryotes > Bacteria > other Gammaproteobacteria > Xylella)
Genes are placed on KEGG's reference pathway by orthology. The organism may not use every step.
Only part of this genome's gene assignments is listed here.

[Genes]
* secA (P303_00550): preprotein translocase subunit SecA [K03070; EC 7.4.2.8]
* secD (P303_10965): preprotein translocase subunit SecD [K03072]
* secY (P303_01765): preprotein translocase subunit SecY [K03076]
* P303_06130: signal peptidase [K03100; EC 3.4.21.89]
* P303_06920: peptidase A8 [K03101; EC 3.4.23.36]
* P303_11660: signal recognition particle [K03106; EC 3.6.5.4]
* tatA (P303_07660): sec-independent protein translocase protein TatA [K03116]
* P303_11965: insertase [K03217]

The pathway described above: Protein export - Xylella fastidiosa MUL0034
KEGG pathway xfl03060
Class: Genetic Information Processing > Folding, sorting and degradation
